One subsystem of Cutibacterium_acnes_KPA171202_SEED_model (Waschina/gapseqEval), a genome-scale metabolic model of Cutibacterium acnes KPA171202: 7 reactions and 7 genes.
The model file names no subsystems; reactions are grouped by the subsystem or pathway that their identifiers have in BiGG, VMH, KEGG or MetaCyc, so a group may be only a fragment of its pathway.

- H2O + trans-2,3-Epoxysuccinate ⇌ meso-Tartrate in the cytosol_0. trans-2,3-Epoxysuccinate hydrolase (EC 3.3.2.4), encoded by fig|267747.46.peg.1657.
- ATP + CoA + Oxalate ⇌ PPi + AMP + Oxalyl-CoA in the cytosol_0. Oxalate:CoA ligase (AMP-forming) (EC 6.2.1.8), encoded by fig|267747.46.peg.451.
- 4-Hydroxy-2-oxoglutarate ⇌ Pyruvate + Glyoxalate in the cytosol_0. 4 hydroxy 2 oxoglutarate glyoxylate lyase pyruvate forming (EC 4.1.3.16, 4.1.3.42), encoded by (fig|267747.46.peg.398 and fig|267747.46.peg.398) or fig|267747.46.peg.398.
- CO2 + 2-Hydroxy-3-oxoadipate ⇌ 2-Oxoglutarate + Glyoxalate + H+ in the cytosol_0. 2 oxoglutarate glyoxylate succinaldehydetransferase decarboxylating (EC 2.2.1.5), encoded by fig|267747.46.peg.991.
- H2O + 10-Formyltetrahydrofolate → Formate + H+ + Tetrahydrofolate in the cytosol_0. 10-Formyltetrahydrofolate amidohydrolase (EC 3.5.1.10), encoded by fig|267747.46.peg.1894.
- NAD + Glycine + Tetrahydrofolate ⇌ NADH + CO2 + NH3 + 5-10-Methylenetetrahydrofolate in the cytosol_0. glycine synthase (EC 1.4.4.2, 1.8.1.4, 2.1.2.10), encoded by fig|267747.46.peg.1903.
- H2O + 2-Phosphoglycolate → Phosphate + Glycolate in the cytosol_0. 2-Phosphoglycolate phosphohydrolase (EC 3.1.3.18), encoded by fig|267747.46.peg.2501.

Subsystem: Glyoxylate and dicarboxylate metabolism